A KEGG organism pathway
Organism: Rhodococcus sp. p52 (Prokaryotes > Bacteria > Actinomycetota > Rhodococcus)
Derived from the reference map by orthology, which does not show that the pathway is active here.
Only part of this genome's gene assignments is listed here.

Reaction sequence 1:
1. Triacylglycerol => 1,2-Diacyl-sn-glycerol. Triacylglycerol + H2O <=> 1,2-Diacyl-sn-glycerol + Fatty acid (R02250, EC 3.1.1.3). Catalysed by triacylglycerol lipase: IM25_12930.
2. 1,2-Diacyl-sn-glycerol => 1-Acylglycerol. 1,2-Diacyl-sn-glycerol + H2O <=> 1-Acylglycerol + Fatty acid (R02687, EC 3.1.1.3). Catalysed by triacylglycerol lipase: IM25_12930.
3. 1-Acylglycerol => Glycerol. 1-Acylglycerol + H2O <=> Glycerol + Fatty acid (R01351, EC 3.1.1.23). Catalysed by acylglycerol lipase: IM25_04855.

Further reactions:
- sn-Glycerol 3-phosphate => 1-Acyl-sn-glycerol 3-phosphate. sn-Glycerol 3-phosphate + Acyl-CoA <=> 1-Acyl-sn-glycerol 3-phosphate + CoA (R00851, EC 2.3.1.15). Catalysed by glycerol-3-phosphate O-acyltransferase: IM25_10020.
- 1-Acyl-sn-glycerol 3-phosphate => Phosphatidate. Phosphatidate + CoA <=> 1-Acyl-sn-glycerol 3-phosphate + Acyl-CoA (R02241, EC 2.3.1.51). Catalysed by 1-acyl-sn-glycerol-3-phosphate acyltransferase: IM25_19905.
- 1,2-Diacyl-sn-glycerol => Triacylglycerol. Triacylglycerol + CoA <=> 1,2-Diacyl-sn-glycerol + Acyl-CoA (R02251, EC 2.3.1.20). Catalysed by wax synthase / diacylglycerol O-acyltransferase: IM25_03765, IM25_06760, IM25_14510, IM25_15920, IM25_19205, IM25_19475, IM25_21865; diacylglycerol O-acyltransferase / trehalose O-mycolyltransferase / mycolyltransferase Ag85: IM25_00260, IM25_07380, IM25_10055.
- sn-Glycerol 3-phosphate => Glycerol. sn-Glycerol 3-phosphate + H2O <=> Glycerol + Orthophosphate (R00841, EC 3.1.3.21). Catalysed by glycerol-1-phosphatase: IM25_18825.
- Glycerol => sn-Glycerol 3-phosphate. ATP + Glycerol <=> ADP + sn-Glycerol 3-phosphate (R00847, EC 2.7.1.30). Catalysed by glycerol kinase: IM25_22215.
- D-Glyceraldehyde <=> D-Glycerate. D-Glyceraldehyde + NAD+ + H2O <=> D-Glycerate + NADH + H+ (R01752, EC 1.2.1.3). Catalysed by aldehyde dehydrogenase (NAD+): IM25_03275, IM25_09925, IM25_13530.
- D-Glycerate => 2-Phospho-D-glycerate. D-Glycerate + ATP <=> 2-Phospho-D-glycerate + ADP (R08572, EC 2.7.1.165). Catalysed by glycerate 2-kinase: IM25_12685, IM25_16450.
- Glycerol <=> D-Glyceraldehyde. Glycerol + NADP+ <=> D-Glyceraldehyde + NADPH + H+ (R01041, EC 1.1.1.2). Catalysed by alcohol dehydrogenase (NADP+): IM25_01565.

The pathway described above: Glycerolipid metabolism - Rhodococcus sp. p52
KEGG pathway rhq00561
Class: Metabolism > Lipid metabolism

Modules complete in this genome:
- Acylglycerol degradation (M00098)
